One subsystem of Sphingomonas_sp__MAG_01__testmultiplegenomes_RAST_fbamodel_SEED_model (TheMEMOLab/SalmonMicrobialGenomeAtlas_SMGA), a genome-scale metabolic model of Sphingomonas sp.: 18 reactions and 30 genes.
The model file names no subsystems; reactions are grouped by the subsystem or pathway that their identifiers have in BiGG, VMH, KEGG or MetaCyc, so a group may be only a fragment of its pathway.

- ATP + Oxaloacetate -> ADP + CO2 + Phosphoenolpyruvate in the cytosol_0. ATP oxaloacetate carboxy lyase transphosphorylatingphosphoenolpyruvate forming (EC 4.1.1.49), encoded by Sphingomonas_sp._MAG_01__testmultiplegenomes.RAST.CDS.2426 or Sphingomonas_sp._MAG_01__testmultiplegenomes.RAST.CDS.2764.
- ADP + Phosphoenolpyruvate + H+ -> ATP + Pyruvate in the cytosol_0. ATP pyruvate 2 O phosphotransferase (EC 2.7.1.40), encoded by Sphingomonas_sp._MAG_01__testmultiplegenomes.RAST.CDS.3020.
- NAD + L-Lactate <-> NADH + Pyruvate + H+ in the cytosol_0. (S)-Lactate:NAD+ oxidoreductase (EC 1.1.1.27), encoded by Sphingomonas_sp._MAG_01__testmultiplegenomes.RAST.CDS.2518 or Sphingomonas_sp._MAG_01__testmultiplegenomes.RAST.CDS.3663.
- Pyruvate + TPP + H+ -> CO2 + 2-Hydroxyethyl-ThPP in the cytosol_0. pyruvate thiamin diphosphate acetaldehydetransferase decarboxylating (EC 1.2.4.1, 2.2.1.6, 4.1.1.1), encoded by (Sphingomonas_sp._MAG_01__testmultiplegenomes.RAST.CDS.770 and (Sphingomonas_sp._MAG_01__testmultiplegenomes.RAST.CDS.769 or Sphingomonas_sp._MAG_01__testmultiplegenomes.RAST.CDS.2530)) or ((Sphingomonas_sp._MAG_01__testmultiplegenomes.RAST.CDS.2823 or Sphingomonas_sp._MAG_01__testmultiplegenomes.RAST.CDS.402) and Sphingomonas_sp._MAG_01__testmultiplegenomes.RAST.CDS.401).
- Lipoamide + 2-Hydroxyethyl-ThPP -> TPP + S-Acetyldihydrolipoamide in the cytosol_0. 2-(alpha-Hydroxyethyl)thiamine diphosphate:lipoamide (EC 1.2.4.1), encoded by Sphingomonas_sp._MAG_01__testmultiplegenomes.RAST.CDS.401 and (Sphingomonas_sp._MAG_01__testmultiplegenomes.RAST.CDS.402 or Sphingomonas_sp._MAG_01__testmultiplegenomes.RAST.CDS.2823).
- CoA + S-Acetyldihydrolipoamide -> Acetyl-CoA + Dihydrolipoamide in the cytosol_0. acetyl-CoA:enzyme N6-(dihydrolipoyl)lysine S-acetyltransferase (EC 2.3.1.12), encoded by Sphingomonas_sp._MAG_01__testmultiplegenomes.RAST.CDS.3969.
- 2-Phospho-D-glycerate <-> H2O + Phosphoenolpyruvate in the cytosol_0. 2 phospho D glycerate hydro lyase phosphoenolpyruvate forming (EC 4.2.1.11), encoded by Sphingomonas_sp._MAG_01__testmultiplegenomes.RAST.CDS.3329.
- NAD + Phosphate + Glyceraldehyde3-phosphate <-> NADH + H+ + 1,3-Bisphospho-D-glycerate in the cytosol_0. D-Glyceraldehyde-3-phosphate:NAD+ oxidoreductase(phosphorylating) (EC 1.2.1.12, 1.2.1.59), encoded by Sphingomonas_sp._MAG_01__testmultiplegenomes.RAST.CDS.1281 or Sphingomonas_sp._MAG_01__testmultiplegenomes.RAST.CDS.2457.
- ATP + 3-Phosphoglycerate <-> ADP + 1,3-Bisphospho-D-glycerate in the cytosol_0. ATP:3-phospho-D-glycerate 1-phosphotransferase (EC 2.7.2.3), encoded by Sphingomonas_sp._MAG_01__testmultiplegenomes.RAST.CDS.1283.
- Glyceraldehyde3-phosphate <-> Glycerone-phosphate in the cytosol_0. D glyceraldehyde 3 phosphate aldose ketose isomerase (EC 5.3.1.1), encoded by Sphingomonas_sp._MAG_01__testmultiplegenomes.RAST.CDS.2213.
- 2-Phospho-D-glycerate <-> 3-Phosphoglycerate in the cytosol_0. 2-Phospho-D-glycerate 2,3-phosphomutase (EC 5.4.2.1, 5.4.2.11, 5.4.2.12), encoded by Sphingomonas_sp._MAG_01__testmultiplegenomes.RAST.CDS.1568.
- NAD + Ethanol <-> NADH + H+ + Acetaldehyde in the cytosol_0. Ethanol:NAD+ oxidoreductase (EC 1.1.1.1, 1.1.1.71), encoded by Sphingomonas_sp._MAG_01__testmultiplegenomes.RAST.CDS.3372 or Sphingomonas_sp._MAG_01__testmultiplegenomes.RAST.CDS.2269 or Sphingomonas_sp._MAG_01__testmultiplegenomes.RAST.CDS.711 or Sphingomonas_sp._MAG_01__testmultiplegenomes.RAST.CDS.3811 or Sphingomonas_sp._MAG_01__testmultiplegenomes.RAST.CDS.1192 or Sphingomonas_sp._MAG_01__testmultiplegenomes.RAST.CDS.1200.
- ATP + CoA + Acetate -> PPi + AMP + Acetyl-CoA + H+ in the cytosol_0. Acetate:CoA ligase (AMP-forming) (EC 6.2.1.1), encoded by Sphingomonas_sp._MAG_01__testmultiplegenomes.RAST.CDS.1895.
- H2O + Salicin-6P -> beta-D-Glucose 6-phosphate + Saligenin in the cytosol_0. Salicin 6-phosphate glucohydrolase (EC 3.2.1.86), encoded by Sphingomonas_sp._MAG_01__testmultiplegenomes.RAST.CDS.3436.
- beta-D-Glucose 6-phosphate <-> D-fructose-6-phosphate in the cytosol_0. beta-D-Glucose 6-phosphate ketol-isomerase (EC 5.3.1.9), encoded by Sphingomonas_sp._MAG_01__testmultiplegenomes.RAST.CDS.3770.
- H2O + Arbutin-6P -> Quinol + beta-D-Glucose 6-phosphate in the cytosol_0. Arbutin 6-phosphate glucohydrolase (EC 3.2.1.86), encoded by Sphingomonas_sp._MAG_01__testmultiplegenomes.RAST.CDS.3436.
- D-glucose-6-phosphate -> Glucose-1-phosphate in the cytosol_0. alpha-D-Glucose 1-phosphate 1,6-phosphomutase (EC 5.4.2.2, 5.4.2.5), encoded by Sphingomonas_sp._MAG_01__testmultiplegenomes.RAST.CDS.2180.
- D-Glucose <-> beta-D-Glucose in the cytosol_0. D glucose 1 epimerase (EC 5.1.3.3), encoded by Sphingomonas_sp._MAG_01__testmultiplegenomes.RAST.CDS.2604 or Sphingomonas_sp._MAG_01__testmultiplegenomes.RAST.CDS.1099.

Subsystem: Glycolysis / Gluconeogenesis